Pathway: Novobiocin biosynthesis - Acinetobacter baumannii ACICU
KEGG pathway abc00401
Organism: Acinetobacter baumannii ACICU (Prokaryotes > Bacteria > other Gammaproteobacteria > Acinetobacter)
Genes are placed on KEGG's reference pathway by orthology. The organism may not use every step.
Class: Metabolism > Biosynthesis of other secondary metabolites

Reactions
L-Tyrosine <=> 3-(4-Hydroxyphenyl)pyruvate. L-Tyrosine + 2-Oxoglutarate <=> 3-(4-Hydroxyphenyl)pyruvate + L-Glutamate (R00734, EC 2.6.1.1, 2.6.1.57, 2.6.1.9). Catalysed by aspartate aminotransferase: ACICU_02786; histidinol-phosphate aminotransferase: ACICU_00633; aromatic-amino-acid transaminase: ACICU_00097.
Prephenate => 3-(4-Hydroxyphenyl)pyruvate. Prephenate + NAD+ <=> 3-(4-Hydroxyphenyl)pyruvate + CO2 + NADH + H+ (R01728, EC 1.3.1.12). Catalysed by cyclohexadieny/prephenate dehydrogenase / 3-phosphoshikimate 1-carboxyvinyltransferase: ACICU_02474.
